One subsystem of 1305849.3 (emmamglass/Bacterial_Pathogens_GENRE_Database), a genome-scale metabolic model of Enterococcus faecium Aus0085: 15 reactions and 7 genes.
The model file names no subsystems; reactions are grouped by the subsystem or pathway that their identifiers have in BiGG, VMH, KEGG or MetaCyc, so a group may be only a fragment of its pathway.
Gene identifiers with a prefix, such as efc:EFAU004_01328, appear to be sequence matches in KEGG and can belong to other species.

- (2R)-3-hydroxy-2-methylpropanoate + NAD ⇌ (2S)-2-methyl-3-oxopropanoate + NADH + H+ in the cytosol. 3-Hydroxy-2-methylpropanoate:NAD+ oxidoreductase (EC 1.1.1.31, 1.1.1.35), encoded by efc:EFAU004_01328 or agg:C1N71_08175.
- NAD + CoA + (2S)-2-methyl-3-oxopropanoate ⇌ NADH + CO2 + Propionyl-CoA in the cytosol. Methylmalonate-Semialdehyde Dehydrogenase (Acylating) (EC 1.2.1.27), encoded by efau:EFAU085_02857.
- ATP + Propionyl-CoA + H2CO3 → D-methylmalonyl-CoA + ADP + Phosphate + H+ in the cytosol. Propionyl-Coa Carboxylase (EC 6.4.1.3), encoded by leu:Leucomu_12355.
- Methacrylyl-CoA + H2O ⇌ (S)-3-Hydroxyisobutyryl-CoA in the cytosol. (S)-3-Hydroxyisobutyryl-CoA hydro-lyase (EC 4.2.1.17), encoded by dex:HWD60_13890.
- Dimethylacryloyl-CoA + H2O ⇌ 3-Hydroxyisovaleryl-CoA in the cytosol. Enoyl-Coa Hydratase, 3-Hydroxyisovaleryl-Coa Forming (EC 4.2.1.17), encoded by dex:HWD60_13890.
- 2-methyl-3-hydroxy-butyryl-CoA ⇌ Tiglyl-CoA + H2O in the cytosol. Unsaturated Acyl-Coa Hydratase (EC 4.2.1.17), encoded by dex:HWD60_13890.
- 2-Oxoglutarate + L-Valine ⇌ L-Glutamate + 3-Methyl-2-oxobutanoate in the cytosol. Valine Transaminase (EC 2.6.1.42, 2.6.1.6), encoded by efc:EFAU004_01027.
- 2-Oxoglutarate + L-Isoleucine ⇌ L-Glutamate + 3MOP in the cytosol. Isoleucine Transaminase (EC 2.6.1.42), encoded by efc:EFAU004_01027.
- 2-Oxoglutarate + L-Leucine ⇌ L-Glutamate + 4MOP in the cytosol. BRANCHED-CHAINAMINOTRANSFERLEU-RXN (EC 2.6.1.42, 2.6.1.6, 2.6.1.67), encoded by efc:EFAU004_01027.
- TPP + 4MOP + H+ ⇌ 3-Methyl-1-hydroxybutyl-TPP + CO2 in the cytosol. 3-methyl-2-oxobutanoate dehydrogenase, 4-Methyl-2-oxopentanoate transforming (EC 1.2.4.4), encoded by vbs:EGM51_15505.
- Lipoamide + 3-Methyl-1-hydroxybutyl-TPP ⇌ S-(3-Methylbutanoyl)-dihydrolipoamide-E + TPP + H+ in the cytosol. rxn07433 (EC 1.2.4.4), encoded by vbs:EGM51_15505.
- Lipoamide + 2-Methyl-1-hydroxybutyl-TPP ⇌ S-(2-Methylbutanoyl)-dihydrolipoamide-E + TPP + H+ in the cytosol. rxn07435 (EC 1.2.4.4), encoded by vbs:EGM51_15505.
- 3MOP + TPP + H+ ⇌ CO2 + 2-Methyl-1-hydroxybutyl-TPP in the cytosol. 3-methyl-2-oxobutanoate dehydrogenase, 3-Methyl-2-oxopentanoate transforming (EC 1.2.4.4), encoded by vbs:EGM51_15505.
- 2-Methyl-1-hydroxypropyl-TPP + Lipoamide ⇌ TPP + S-(2-Methylpropionyl)-dihydrolipoamide in the cytosol. 3-methyl-2-oxobutanoate dehydrogenase, 2-Methyl-1-hydroxypropyl-ThPP transforming (EC 1.2.4.4), encoded by vbs:EGM51_15505.
- TPP + H+ + 3-Methyl-2-oxobutanoate ⇌ CO2 + 2-Methyl-1-hydroxypropyl-TPP in the cytosol. 3-methyl-2-oxobutanoate dehydrogenase (EC 1.2.4.4), encoded by vbs:EGM51_15505.

Genes: vbs:EGM51_15505, efc:EFAU004_01328, agg:C1N71_08175, leu:Leucomu_12355, dex:HWD60_13890, efau:EFAU085_02857, efc:EFAU004_01027

Subsystem: Valine, leucine and isoleucine degradation